AGORA2 Escherichia coli TW07793: Butanoate metabolism
Organism: Escherichia coli TW07793
9 reactions and 10 genes.

1. (S)-3-Hydroxybutanoyl-coa[c] 3-epimerase, EC 5.1.2.3
   (S)-3-hydroxybutanoyl-CoA(4-) <-> (R)-3-hydroxybutanoyl-CoA(4-)  (cytosol)
   Genes: ECTW07793_RS14865 or ECTW07793_RS13435
   MetaNetX MNXR6494

2. Acetyl-CoA:acetoacetyl-CoA transferase, reversible, EC 2.8.3.8
   Acetoacetyl-CoA + Acetate <-> Acetoacetate + Acetyl-CoA  (cytosol)
   Genes: (ECTW07793_RS11395 or ECTW07793_RS14005) and (ECTW07793_RS11395 or ECTW07793_RS14010)
   MetaNetX MNXR340

3. (R)-3-Hydroxybutanoate:NAD+ oxidoreductase, EC 1.1.1.30
   (R)-3-hydroxybutyrate + NAD+ <-> Acetoacetate + H+ + NADH  (cytosol)
   Genes: ECTW07793_RS20400
   MetaNetX MNXR943

4. Acetyl-CoA:butyrate-CoA transferase, reversible, EC 2.8.3.8
   Acetate + Butanoyl-CoA <-> Acetyl-CoA + Butyrate  (cytosol)
   Genes: (ECTW07793_RS11395 or ECTW07793_RS14005) and (ECTW07793_RS14010 or ECTW07793_RS11395)
   MetaNetX MNXR980

5. glutaryl-CoA dehydrogenase, EC 1.3.8.6
   FAD + glutaryl-CoA(5-) + H+ -> crotonoyl-CoA(4-) + CO2 + FADH2  (cytosol)
   MetaNetX MNXR83034

6. acyl-CoA dehydrogenase (butanoyl-CoA), EC 1.3.8.1
   crotonoyl-CoA(4-) + H+ + NADH <-> Butanoyl-CoA + NAD+  (cytosol)
   Genes: ECTW07793_RS05745
   MetaNetX MNXR410

7. malate decarboxylating oxidoreductase (decarboxylating), EC 1.1.1.83
   D-Malate + NAD+ -> CO2 + NADH + Pyruvate  (cytosol)
   Genes: ECTW07793_RS10920 and ECTW07793_RS10920
   MetaNetX MNXR3382

8. succinate-semialdehyde dehydrogenase (NAD), reversible, EC 1.2.1.16, 1.2.1.24
   H2O + NAD+ + Succinic semialdehyde <-> 2 H+ + NADH + Succinate  (cytosol)
   Genes: ECTW07793_RS12305
   MetaNetX MNXR4909

9. succinate-semialdehyde dehydrogenase (NADP), reversible, EC 1.2.1.16
   H2O + NADP+ + Succinic semialdehyde <-> 2 H+ + NADPH + Succinate  (cytosol)
   Genes: ECTW07793_RS20800
   MetaNetX MNXR4910

Genes: ECTW07793_RS14865, ECTW07793_RS13435, ECTW07793_RS11395, ECTW07793_RS14005, ECTW07793_RS14010, ECTW07793_RS05745, ECTW07793_RS20400, ECTW07793_RS10920, ECTW07793_RS12305, ECTW07793_RS20800